# Phosphatidylethanolamine Biosynthesis PE(22:1(13Z)/22:5(4Z,7Z,10Z,13Z,16Z)) (SMP0082641, PW083659)

Organism: Bos taurus
Category: Metabolite Pathway / Metabolic
Propagated by homology from SMP0015688

## Summary
Phosphatidylethanolamines (PE) are a class of phospholipids that incorporate a phosphoric acid headgroup into a diacylglycerol backbone. They are the second most abundant phospholipid in eukaryotic cell membranes, and contrary to phosphatidylcholine, it is concentrated with phosphatidylserine in the cell membrane's inner leaflet. In the visualization, all enzymes that are dark green in colour are membrane-localized. The first pathway synthesizes phosphatidylethanolamine from ethanolamine via the Kennedy pathway. First, the cytosol-localized enzyme choline/ethanolamine kinase catalyzes the conversion of choline into phosphocholine. Second, choline-phosphate cytidylyltransferase, localized to the endoplasmic reticulum membrane, catalyzes the conversion of phosphocholine to CDP-choline. Last, choline/ethanolaminephosphotransferase catalyzes phosphatidylcholine biosynthesis from CDP-choline. It requires either magnesium or manganese ions as cofactors. Phosphatidylethanolamine is also synthesized from phosphatidylserine at the mitochondrial inner membrane by phosphatidylserine decarboxylase. Phosphatidylserine, itself, is synthesized using a base-exchange reaction with phosphatidylcholine. This reaction is catalyzed by phosphatidylserine synthase which is located in the endoplasmic reticulum membrane.

## Proteins
Phosphatidylserine decarboxylase proenzyme, mitochondrial (PISD, Q58DH2); Ethanolamine-phosphate cytidylyltransferase (PCYT2, Q5EA75); Choline kinase alpha (CHKA, F1MI39); Phosphatidylserine synthase 1 (PTDSS1, Q2KHY9); Ethanolaminephosphotransferase 1 (SELENOI, Q17QM4)

## Metabolites
Adenosine diphosphate; Adenosine triphosphate; CDP-Ethanolamine; Carbon dioxide; Choline; Cytidine monophosphate; Cytidine triphosphate; DG(22:1(13Z)/22:5(4Z,7Z,10Z,13Z,16Z)/0:0); Ethanolamine; Hydrogen Ion; L-Serine; O-Phosphoethanolamine; PC(22:1(13Z)/22:5(4Z,7Z,10Z,13Z,16Z)); PE(22:1(13Z)/22:5(4Z,7Z,10Z,13Z,16Z)); PS(22:1(13Z)/22:5(4Z,7Z,10Z,13Z,16Z)); Pyrophosphate

## Steps
1. Ethanolamine + Adenosine triphosphate => Adenosine diphosphate + Hydrogen Ion + O-Phosphoethanolamine; enzyme: Choline kinase alpha (CHKA); EC 2.7.1.82
2. Cytidine triphosphate + O-Phosphoethanolamine => CDP-Ethanolamine + Pyrophosphate; enzyme: Ethanolamine-phosphate cytidylyltransferase (PCYT2); EC 2.7.7.14
3. CDP-Ethanolamine + DG(22:1(13Z)/22:5(4Z,7Z,10Z,13Z,16Z)/0:0) => Cytidine monophosphate + PE(22:1(13Z)/22:5(4Z,7Z,10Z,13Z,16Z)); enzyme: Ethanolaminephosphotransferase 1 (SELENOI)
4. Transport: PE(22:1(13Z)/22:5(4Z,7Z,10Z,13Z,16Z)) [Endoplasmic Reticulum Membrane] => PE(22:1(13Z)/22:5(4Z,7Z,10Z,13Z,16Z)) [Mitochondrial Inner Membrane]
5. L-Serine + PC(22:1(13Z)/22:5(4Z,7Z,10Z,13Z,16Z)) => Choline + PS(22:1(13Z)/22:5(4Z,7Z,10Z,13Z,16Z)); enzyme: Phosphatidylserine synthase 1 (PTDSS1); EC 2.7.8.-
6. Transport: PS(22:1(13Z)/22:5(4Z,7Z,10Z,13Z,16Z)) [Endoplasmic Reticulum Membrane] => PS(22:1(13Z)/22:5(4Z,7Z,10Z,13Z,16Z)) [Mitochondrial Inner Membrane]
7. PS(22:1(13Z)/22:5(4Z,7Z,10Z,13Z,16Z)) => PE(22:1(13Z)/22:5(4Z,7Z,10Z,13Z,16Z)) + Carbon dioxide; enzyme: Phosphatidylserine decarboxylase proenzyme, mitochondrial (PISD)

## Linked pathways
Phosphatidylcholine Biosynthesis via PC(22:1(13Z)/22:5(4Z,7Z,10Z,13Z,16Z))

## References
PMID 19393038, PMID 16305752, PMID 6859873